A KEGG organism pathway
Organism: Methanosarcina acetivorans (Prokaryotes > Archaea > Methanobacteriota > Methanosarcina)
Projected from a reference pathway through KEGG orthologs, so not all of it need apply to this organism.

Reactions:
- 2-Carboxy-2,5-dihydro-5-oxofuran-2-acetate => 2-Oxo-2,3-dihydrofuran-5-acetate. 2-Carboxy-2,5-dihydro-5-oxofuran-2-acetate <=> 2-Oxo-2,3-dihydrofuran-5-acetate + CO2 (R03470, EC 4.1.1.44). Catalysed by 4-carboxymuconolactone decarboxylase: pcaC (MA_0409).
- Phenol => 4-Hydroxybenzoate. 4-Hydroxybenzoate <=> Phenol + CO2 (R01238, EC 4.1.1.61). Catalysed by flavin prenyltransferase: MA_0711.
- 1-Hydroxymethylnaphthalene => 1-Naphthaldehyde. 1-Hydroxymethylnaphthalene + NAD+ <=> 1-Naphthaldehyde + NADH + H+ (R06917, EC 1.1.1.1). Catalysed by alcohol dehydrogenase: adh (MA_2630).
- (2-Naphthyl)methanol => 2-Naphthaldehyde. (2-Naphthyl)methanol + NAD+ <=> 2-Naphthaldehyde + NADH + H+ (R06927, EC 1.1.1.1). Catalysed by alcohol dehydrogenase: adh.

This pathway is Degradation of aromatic compounds - Methanosarcina acetivorans.
KEGG pathway mac01220
Class: Pathway map
